# Biosynthesis of amino acids - Mucilaginibacter gotjawali
KEGG pathway mgot01230
Organism: Mucilaginibacter gotjawali (Prokaryotes > Bacteria > Bacteroidota > Mucilaginibacter)
Projected from a reference pathway through KEGG orthologs, so not all of it need apply to this organism.
Class: Pathway map

Valine/isoleucine biosynthesis, pyruvate => valine / 2-oxobutanoate => isoleucine (module M00019, complete in this genome)
1. Pyruvate => (S)-2-Acetolactate. (S)-2-Acetolactate + CO2 <=> 2 Pyruvate (R00226, EC 2.2.1.6). Catalysed by acetolactate synthase I/II/III large subunit: ilvB (MgSA37_00422); acetolactate synthase I/III small subunit: ilvH_1 (MgSA37_00380), ilvH_2 (MgSA37_00423).
2. (S)-2-Acetolactate <=> 3-Hydroxy-3-methyl-2-oxobutanoic acid (R05071, EC 1.1.1.86). Catalysed by ketol-acid reductoisomerase: ilvC (MgSA37_00425).
3. 3-Hydroxy-3-methyl-2-oxobutanoic acid => (R)-2,3-Dihydroxy-3-methylbutanoate. (R)-2,3-Dihydroxy-3-methylbutanoate + NADP+ <=> 3-Hydroxy-3-methyl-2-oxobutanoic acid + NADPH + H+ (R04440, EC 1.1.1.86). Catalysed by ketol-acid reductoisomerase: ilvC.
- Alternative to steps 2-3: (S)-2-Acetolactate => (R)-2,3-Dihydroxy-3-methylbutanoate. (R)-2,3-Dihydroxy-3-methylbutanoate + NADP+ <=> (S)-2-Acetolactate + NADPH + H+ (R04439, EC 1.1.1.86). Catalysed by ketol-acid reductoisomerase: ilvC.
4. (R)-2,3-Dihydroxy-3-methylbutanoate => 3-Methyl-2-oxobutanoic acid. (R)-2,3-Dihydroxy-3-methylbutanoate <=> 3-Methyl-2-oxobutanoic acid + H2O (R04441, EC 4.2.1.9). Catalysed by dihydroxy-acid dehydratase: ilvD (MgSA37_00421).
5. 3-Methyl-2-oxobutanoic acid <=> L-Valine. L-Valine + 2-Oxoglutarate <=> 3-Methyl-2-oxobutanoic acid + L-Glutamate (R01214, EC 2.6.1.42). Catalysed by branched-chain amino acid aminotransferase: ilvK (MgSA37_00383), pabC (MgSA37_01361).
6. New starting compound: 2-Oxobutanoate => (S)-2-Aceto-2-hydroxybutanoate. Pyruvate + 2-Oxobutanoate <=> (S)-2-Aceto-2-hydroxybutanoate + CO2 (R08648, EC 2.2.1.6). Catalysed by acetolactate synthase I/II/III large subunit: ilvB; acetolactate synthase I/III small subunit: ilvH_1, ilvH_2.
7. (S)-2-Aceto-2-hydroxybutanoate <=> (R)-3-Hydroxy-3-methyl-2-oxopentanoate (R05069, EC 1.1.1.86). Catalysed by ketol-acid reductoisomerase: ilvC.
8. (R)-3-Hydroxy-3-methyl-2-oxopentanoate => (R)-2,3-Dihydroxy-3-methylpentanoate. (R)-2,3-Dihydroxy-3-methylpentanoate + NADP+ <=> (R)-3-Hydroxy-3-methyl-2-oxopentanoate + NADPH + H+ (R05068, EC 1.1.1.86). Catalysed by ketol-acid reductoisomerase: ilvC.
9. (R)-2,3-Dihydroxy-3-methylpentanoate => (S)-3-Methyl-2-oxopentanoic acid. (R)-2,3-Dihydroxy-3-methylpentanoate <=> (S)-3-Methyl-2-oxopentanoic acid + H2O (R05070, EC 4.2.1.9). Catalysed by dihydroxy-acid dehydratase: ilvD.
10. (S)-3-Methyl-2-oxopentanoic acid <=> L-Isoleucine. L-Isoleucine + 2-Oxoglutarate <=> (S)-3-Methyl-2-oxopentanoic acid + L-Glutamate (R02199, EC 2.6.1.42). Catalysed by branched-chain amino acid aminotransferase: ilvK, pabC.

Histidine biosynthesis, PRPP => histidine (module M00026, complete in this genome)
1. 5-Phospho-alpha-D-ribose 1-diphosphate => 1-(5-Phospho-D-ribosyl)-ATP. 1-(5-Phospho-D-ribosyl)-ATP + Diphosphate <=> ATP + 5-Phospho-alpha-D-ribose 1-diphosphate (R01071, EC 2.4.2.17). Catalysed by ATP phosphoribosyltransferase: hisG (MgSA37_02407).
2. 1-(5-Phospho-D-ribosyl)-ATP => Phosphoribosyl-AMP. 1-(5-Phospho-D-ribosyl)-ATP + H2O <=> Phosphoribosyl-AMP + Diphosphate (R04035, EC 3.6.1.31). Catalysed by phosphoribosyl-AMP cyclohydrolase / phosphoribosyl-ATP pyrophosphohydrolase: hisE (MgSA37_02399).
3. Phosphoribosyl-AMP => 5-(5-Phospho-D-ribosylaminoformimino)-1-(5-phosphoribosyl)-imidazole-4-carboxamide. Phosphoribosyl-AMP + H2O <=> 5-(5-Phospho-D-ribosylaminoformimino)-1-(5-phosphoribosyl)-imidazole-4-carboxamide (R04037, EC 3.5.4.19). Catalysed by phosphoribosyl-AMP cyclohydrolase / phosphoribosyl-ATP pyrophosphohydrolase: hisE.
4. 5-(5-Phospho-D-ribosylaminoformimino)-1-(5-phosphoribosyl)-imidazole-4-carboxamide <=> N-(5'-Phospho-D-1'-ribulosylformimino)-5-amino-1-(5''-phospho-D-ribosyl)-4-imidazolecarboxamide (R04640, EC 5.3.1.16). Catalysed by phosphoribosylformimino-5-aminoimidazole carboxamide ribotide isomerase: hisA (MgSA37_02402).
5. N-(5'-Phospho-D-1'-ribulosylformimino)-5-amino-1-(5''-phospho-D-ribosyl)-4-imidazolecarboxamide => D-erythro-1-(Imidazol-4-yl)glycerol 3-phosphate. N-(5'-Phospho-D-1'-ribulosylformimino)-5-amino-1-(5''-phospho-D-ribosyl)-4-imidazolecarboxamide + L-Glutamine <=> D-erythro-1-(Imidazol-4-yl)glycerol 3-phosphate + 1-(5'-Phosphoribosyl)-5-amino-4-imidazolecarboxamide + L-Glutamate (R04558, EC 4.3.2.10). Catalysed by imidazole glycerol-phosphate synthase subunit HisF: hisF (MgSA37_02400); imidazole glycerol-phosphate synthase subunit HisH: hisH2 (MgSA37_02403).
6. D-erythro-1-(Imidazol-4-yl)glycerol 3-phosphate => 3-(Imidazol-4-yl)-2-oxopropyl phosphate. D-erythro-1-(Imidazol-4-yl)glycerol 3-phosphate <=> 3-(Imidazol-4-yl)-2-oxopropyl phosphate + H2O (R03457, EC 4.2.1.19). Catalysed by imidazoleglycerol-phosphate dehydratase / histidinol-phosphatase: hisB (MgSA37_02404).
7. 3-(Imidazol-4-yl)-2-oxopropyl phosphate => L-Histidinol phosphate. L-Histidinol phosphate + 2-Oxoglutarate <=> 3-(Imidazol-4-yl)-2-oxopropyl phosphate + L-Glutamate (R03243, EC 2.6.1.9). Catalysed by histidinol-phosphate aminotransferase: hisC (MgSA37_02405).
8. L-Histidinol phosphate => L-Histidinol. L-Histidinol phosphate + H2O <=> L-Histidinol + Orthophosphate (R03013, EC 3.1.3.15). Catalysed by imidazoleglycerol-phosphate dehydratase / histidinol-phosphatase: hisB.
9. L-Histidinol => L-Histidinal. L-Histidinol + NAD+ <=> L-Histidinal + NADH + H+ (R03012, EC 1.1.1.23). Catalysed by histidinol dehydrogenase: hisD (MgSA37_02406).
10. L-Histidinal => L-Histidine. L-Histidinal + H2O + NAD+ <=> L-Histidine + NADH + H+ (R01163, EC 1.1.1.23). Catalysed by histidinol dehydrogenase: hisD.

Threonine biosynthesis, aspartate => homoserine => threonine (module M00018, complete in this genome)
1. L-Aspartate => 4-Phospho-L-aspartate. ATP + L-Aspartate <=> ADP + 4-Phospho-L-aspartate (R00480, EC 2.7.2.4). Catalysed by aspartate kinase: thrA_1 (MgSA37_01386), lysC_1 (MgSA37_01746), lysC_2 (MgSA37_02678); bifunctional aspartokinase / homoserine dehydrogenase 1: thrA_2 (MgSA37_01438).
2. 4-Phospho-L-aspartate => L-Aspartate 4-semialdehyde. L-Aspartate 4-semialdehyde + Orthophosphate + NADP+ <=> 4-Phospho-L-aspartate + NADPH + H+ (R02291, EC 1.2.1.11). Catalysed by aspartate-semialdehyde dehydrogenase: asd (MgSA37_01496).
3. L-Aspartate 4-semialdehyde => L-Homoserine. L-Homoserine + NAD+ <=> L-Aspartate 4-semialdehyde + NADH + H+ (R01773, EC 1.1.1.3). Catalysed by homoserine dehydrogenase: hom (MgSA37_02981); bifunctional aspartokinase / homoserine dehydrogenase 1: thrA_2. Alternatively: L-Homoserine + NADP+ <=> L-Aspartate 4-semialdehyde + NADPH + H+ (R01775, EC 1.1.1.3). Catalysed by homoserine dehydrogenase: hom; bifunctional aspartokinase / homoserine dehydrogenase 1: thrA_2.
4. L-Homoserine => O-Phospho-L-homoserine. ATP + L-Homoserine <=> ADP + O-Phospho-L-homoserine (R01771, EC 2.7.1.39). Catalysed by homoserine kinase: thrB_1 (MgSA37_01437).
5. O-Phospho-L-homoserine => L-Threonine. O-Phospho-L-homoserine + H2O <=> L-Threonine + Orthophosphate (R01466, EC 4.2.3.1). Catalysed by threonine synthase: thrC (MgSA37_01436).

Isoleucine biosynthesis, pyruvate => 2-oxobutanoate (module M00535, complete in this genome)
1. Pyruvate => (R)-2-Methylmalate. Acetyl-CoA + Pyruvate + H2O <=> (R)-2-Methylmalate + CoA (R07399, EC 2.3.3.21). Catalysed by (R)-citramalate synthase: leuA_2 (MgSA37_03484).
2. (R)-2-Methylmalate => 2-Methylmaleate. (R)-2-Methylmalate <=> 2-Methylmaleate + H2O (R03896, EC 4.2.1.35). Catalysed by 3-isopropylmalate/(R)-2-methylmalate dehydratase large subunit: leuC_1 (MgSA37_00426), leuC_2 (MgSA37_03486); 3-isopropylmalate/(R)-2-methylmalate dehydratase small subunit: leuD_1 (MgSA37_00428), leuD_2 (MgSA37_03485).
3. 2-Methylmaleate => D-erythro-3-Methylmalate. 2-Methylmaleate + H2O <=> D-erythro-3-Methylmalate (R03898, EC 4.2.1.35). Catalysed by 3-isopropylmalate/(R)-2-methylmalate dehydratase large subunit: leuC_1, leuC_2; 3-isopropylmalate/(R)-2-methylmalate dehydratase small subunit: leuD_1, leuD_2.
4. D-erythro-3-Methylmalate => 2-Oxobutanoate. 2-Oxobutanoate + CO2 + NADH + H+ <=> D-erythro-3-Methylmalate + NAD+ (R00994, EC 1.1.1.85). Catalysed by 3-isopropylmalate dehydrogenase: leuB (MgSA37_00429).

Proline biosynthesis, glutamate => proline (module M00015, complete in this genome)
1. L-Glutamate => L-Glutamyl 5-phosphate. ATP + L-Glutamate <=> ADP + L-Glutamyl 5-phosphate (R00239, EC 2.7.2.11). Catalysed by glutamate 5-kinase: proB (MgSA37_02775).
2. L-Glutamyl 5-phosphate => L-Glutamate 5-semialdehyde. L-Glutamate 5-semialdehyde + Orthophosphate + NADP+ <=> L-Glutamyl 5-phosphate + NADPH + H+ (R03313, EC 1.2.1.41). Catalysed by glutamate-5-semialdehyde dehydrogenase: proA (MgSA37_02776).
3. L-Glutamate 5-semialdehyde => (S)-1-Pyrroline-5-carboxylate. L-Glutamate 5-semialdehyde <=> (S)-1-Pyrroline-5-carboxylate + H2O (R03314). Non-enzymatic.
4. (S)-1-Pyrroline-5-carboxylate => L-Proline. L-Proline + NADP+ <=> (S)-1-Pyrroline-5-carboxylate + NADPH + H+ (R01251, EC 1.5.1.2). Catalysed by pyrroline-5-carboxylate reductase: proC (MgSA37_02907), MgSA37_04169.

Cysteine biosynthesis, homocysteine + serine => cysteine (module M00338, complete in this genome)
1. L-Serine + L-Homocysteine => L-Cystathionine. L-Serine + L-Homocysteine <=> L-Cystathionine + H2O (R01290, EC 4.2.1.22). Catalysed by cystathionine beta-synthase: cbs (MgSA37_03351).
2. L-Cystathionine => L-Cysteine. L-Cystathionine + H2O <=> L-Cysteine + Ammonia + 2-Oxobutanoate (R01001, EC 4.4.1.1). Catalysed by cystathionine gamma-lyase: metC_1 (MgSA37_02896).

Methionine biosynthesis, aspartate => homoserine => methionine (module M00017, partly present)
1. L-Aspartate => 4-Phospho-L-aspartate. Reaction R00480 (thrA_1, lysC_1, lysC_2, thrA_2), as in step 1 of module M00018.
2. 4-Phospho-L-aspartate => L-Aspartate 4-semialdehyde. Reaction R02291 (asd), as in step 2 of module M00018.
3. L-Aspartate 4-semialdehyde => L-Homoserine. Reaction R01773 (hom, thrA_2), as in step 3 of module M00018. Alternatively: Reaction R01775 (hom, thrA_2), as in step 3 of module M00018.
4. L-Homoserine => O-Succinyl-L-homoserine. Succinyl-CoA + L-Homoserine <=> CoA + O-Succinyl-L-homoserine (R01777, EC 2.3.1.46). Catalysed by homoserine O-acetyltransferase/O-succinyltransferase: metX (MgSA37_02980).
5. O-Succinyl-L-homoserine => L-Cystathionine. O-Succinyl-L-homoserine + L-Cysteine <=> L-Cystathionine + Succinate (R03260, EC 2.5.1.48). Catalysed by cystathionine gamma-synthase: metC_2 (MgSA37_02973).
6. From the product of step 3: L-Homoserine => O-Phospho-L-homoserine. Reaction R01771 (thrB_1), as in step 4 of module M00018.
7. O-Phospho-L-homoserine => L-Cystathionine. Reaction R13363. No gene is listed for this step.
8. L-Cystathionine => L-Homocysteine. Reaction R01286. No gene is listed for this step.
9. L-Homocysteine => L-Methionine. 5-Methyltetrahydrofolate + L-Homocysteine <=> Tetrahydrofolate + L-Methionine (R00946, EC 2.1.1.13). Catalysed by 5-methyltetrahydrofolate--homocysteine methyltransferase: metH (MgSA37_03777).

Lysine biosynthesis, succinyl-DAP pathway, aspartate => lysine (module M00016, partly present)
1. L-Aspartate => 4-Phospho-L-aspartate. Reaction R00480 (thrA_1, lysC_1, lysC_2, thrA_2), as in step 1 of module M00018.
2. 4-Phospho-L-aspartate => L-Aspartate 4-semialdehyde. Reaction R02291 (asd), as in step 2 of module M00018.
3. L-Aspartate 4-semialdehyde => (2S,4S)-4-Hydroxy-2,3,4,5-tetrahydrodipicolinate. L-Aspartate 4-semialdehyde + Pyruvate <=> (2S,4S)-4-Hydroxy-2,3,4,5-tetrahydrodipicolinate + H2O (R10147, EC 4.3.3.7). Catalysed by 4-hydroxy-tetrahydrodipicolinate synthase: dapA (MgSA37_04210).
4. (2S,4S)-4-Hydroxy-2,3,4,5-tetrahydrodipicolinate => 2,3,4,5-Tetrahydrodipicolinate. Reaction R04198 or R04199. No gene is listed for this step.
5. 2,3,4,5-Tetrahydrodipicolinate => N-Succinyl-2-L-amino-6-oxoheptanedioate. Succinyl-CoA + 2,3,4,5-Tetrahydrodipicolinate + H2O <=> CoA + N-Succinyl-2-L-amino-6-oxoheptanedioate (R04365, EC 2.3.1.117). Catalysed by 2,3,4,5-tetrahydropyridine-2,6-dicarboxylate N-succinyltransferase: dapD (MgSA37_03543).
6. N-Succinyl-2-L-amino-6-oxoheptanedioate => N-Succinyl-LL-2,6-diaminoheptanedioate. N-Succinyl-LL-2,6-diaminoheptanedioate + 2-Oxoglutarate <=> N-Succinyl-2-L-amino-6-oxoheptanedioate + L-Glutamate (R04475, EC 2.6.1.17). Catalysed by acetylornithine/N-succinyldiaminopimelate aminotransferase: argD (MgSA37_02914).
7. N-Succinyl-LL-2,6-diaminoheptanedioate => LL-2,6-Diaminoheptanedioate. Reaction R02734. No gene is listed for this step.
8. LL-2,6-Diaminoheptanedioate <=> meso-2,6-Diaminoheptanedioate (R02735, EC 5.1.1.7). Catalysed by diaminopimelate epimerase: dapF (MgSA37_03656).
9. meso-2,6-Diaminoheptanedioate => L-Lysine. meso-2,6-Diaminoheptanedioate <=> L-Lysine + CO2 (R00451, EC 4.1.1.20). Catalysed by diaminopimelate decarboxylase: lysA_1 (MgSA37_01745).

Arginine biosynthesis, glutamate => acetylcitrulline => arginine (module M00845, partly present)
1. L-Glutamate => N-Acetyl-L-glutamate. Reaction R00259. No gene is listed for this step.
2. N-Acetyl-L-glutamate => N-Acetyl-L-glutamate 5-phosphate. ATP + N-Acetyl-L-glutamate <=> ADP + N-Acetyl-L-glutamate 5-phosphate (R02649, EC 2.7.2.8). Catalysed by acetylglutamate kinase: argB (MgSA37_02908).
3. N-Acetyl-L-glutamate 5-phosphate => N-Acetyl-L-glutamate 5-semialdehyde. N-Acetyl-L-glutamate 5-semialdehyde + Orthophosphate + NADP+ <=> N-Acetyl-L-glutamate 5-phosphate + NADPH + H+ (R03443, EC 1.2.1.38). Catalysed by N-acetyl-gamma-glutamyl-phosphate reductase: argC (MgSA37_02916).
4. N-Acetyl-L-glutamate 5-semialdehyde => N-Acetylornithine. N-Acetylornithine + 2-Oxoglutarate <=> N-Acetyl-L-glutamate 5-semialdehyde + L-Glutamate (R02283, EC 2.6.1.11). Catalysed by acetylornithine/N-succinyldiaminopimelate aminotransferase: argD.
5. N-Acetylornithine + Carbamoyl phosphate => N-Acetyl-L-citrulline. Reaction R07245. No gene is listed for this step.
6. N-Acetyl-L-citrulline => L-Citrulline. N-Acetyl-L-citrulline + H2O <=> Acetate + L-Citrulline (R09107, EC 3.5.1.16). Catalysed by acetylornithine deacetylase: dapE_2 (MgSA37_03998).
7. L-Citrulline + L-Aspartate => N-(L-Arginino)succinate. ATP + L-Citrulline + L-Aspartate <=> AMP + Diphosphate + N-(L-Arginino)succinate (R01954, EC 6.3.4.5). Catalysed by argininosuccinate synthase: argG (MgSA37_02917).
8. N-(L-Arginino)succinate => L-Arginine + Fumarate. N-(L-Arginino)succinate <=> Fumarate + L-Arginine (R01086, EC 4.3.2.1). Catalysed by argininosuccinate lyase: argH (MgSA37_03997).

Shikimate pathway, phosphoenolpyruvate + erythrose-4P => chorismate (module M00022, partly present)
1. Phosphoenolpyruvate + D-Erythrose 4-phosphate => 2-Dehydro-3-deoxy-D-arabino-heptonate 7-phosphate. Reaction R01826. No gene is listed for this step.
2. 2-Dehydro-3-deoxy-D-arabino-heptonate 7-phosphate => 3-Dehydroquinate. 2-Dehydro-3-deoxy-D-arabino-heptonate 7-phosphate <=> 3-Dehydroquinate + Orthophosphate (R03083, EC 4.2.3.4). Catalysed by 3-dehydroquinate synthase: aroB (MgSA37_01927).
3. 3-Dehydroquinate => 3-Dehydroshikimate. 3-Dehydroquinate <=> 3-Dehydroshikimate + H2O (R03084, EC 4.2.1.10). Catalysed by 3-dehydroquinate dehydratase II: aroQ (MgSA37_02758).
4. 3-Dehydroshikimate => Shikimate. Reaction R02413. No gene is listed for this step.
5. Shikimate => Shikimate 3-phosphate. ATP + Shikimate <=> ADP + Shikimate 3-phosphate (R02412, EC 2.7.1.71). Catalysed by shikimate kinase: aroK (MgSA37_01458).
6. Shikimate 3-phosphate => 5-O-(1-Carboxyvinyl)-3-phosphoshikimate. Phosphoenolpyruvate + Shikimate 3-phosphate <=> Orthophosphate + 5-O-(1-Carboxyvinyl)-3-phosphoshikimate (R03460, EC 2.5.1.19). Catalysed by 3-phosphoshikimate 1-carboxyvinyltransferase: aroA (MgSA37_01941).
7. 5-O-(1-Carboxyvinyl)-3-phosphoshikimate => Chorismate. 5-O-(1-Carboxyvinyl)-3-phosphoshikimate <=> Chorismate + Orthophosphate (R01714, EC 4.2.3.5). Catalysed by chorismate synthase: aroC (MgSA37_01942).

Glycolysis, core module involving three-carbon compounds (module M00002, partly present)
1. Glycerone phosphate <=> D-Glyceraldehyde 3-phosphate. D-Glyceraldehyde 3-phosphate <=> Glycerone phosphate (R01015, EC 5.3.1.1). Catalysed by triosephosphate isomerase (TIM): tpiA (MgSA37_02103).
2. D-Glyceraldehyde 3-phosphate <=> 3-Phospho-D-glyceroyl phosphate. D-Glyceraldehyde 3-phosphate + Orthophosphate + NAD+ <=> 3-Phospho-D-glyceroyl phosphate + NADH + H+ (R01061, EC 1.2.1.12). Catalysed by glyceraldehyde 3-phosphate dehydrogenase (phosphorylating): gap_1 (MgSA37_00054), gapA (MgSA37_01554).
3. 3-Phospho-D-glyceroyl phosphate <=> 3-Phospho-D-glycerate. Reaction R01512. No gene is listed for this step.
4. 3-Phospho-D-glycerate <=> 2-Phospho-D-glycerate. 2-Phospho-D-glycerate <=> 3-Phospho-D-glycerate (R01518, EC 5.4.2.11, 5.4.2.12). Catalysed by 2,3-bisphosphoglycerate-dependent phosphoglycerate mutase: gpmA (MgSA37_02924); 2,3-bisphosphoglycerate-independent phosphoglycerate mutase: gpmI (MgSA37_01332).
5. 2-Phospho-D-glycerate <=> Phosphoenolpyruvate. 2-Phospho-D-glycerate <=> Phosphoenolpyruvate + H2O (R00658, EC 4.2.1.11). Catalysed by enolase 1/2/3: eno (MgSA37_04086).
6. Phosphoenolpyruvate => Pyruvate. ATP + Pyruvate <=> ADP + Phosphoenolpyruvate (R00200, EC 2.7.1.40). Catalysed by pyruvate kinase: pyk_1 (MgSA37_01739).

Phenylalanine biosynthesis, chorismate => phenylpyruvate => phenylalanine (module M00024, partly present)
1. Chorismate <=> Prephenate (R01715, EC 5.4.99.5). Catalysed by chorismate mutase: MgSA37_04069; chorismate mutase: aroF (MgSA37_01940).
2. Prephenate => Phenylpyruvate. Prephenate <=> Phenylpyruvate + H2O + CO2 (R01373, EC 4.2.1.51). Catalysed by prephenate dehydratase: pheA (MgSA37_01939).
3. Phenylpyruvate => L-Phenylalanine. L-Phenylalanine + 2-Oxoglutarate <=> Phenylpyruvate + L-Glutamate (R00694, EC 2.6.1.1, 2.6.1.9). Catalysed by aspartate aminotransferase: aspC (MgSA37_02276), MgSA37_02620; histidinol-phosphate aminotransferase: hisC.

Tyrosine biosynthesis, chorismate => HPP => tyrosine (module M00025, partly present)
1. Chorismate => Prephenate. Reaction R01715 (MgSA37_04069, aroF), as in step 1 of module M00024.
2. Prephenate => 3-(4-Hydroxyphenyl)pyruvate. Prephenate + NADP+ <=> 3-(4-Hydroxyphenyl)pyruvate + CO2 + NADPH + H+ (R01730, EC 1.3.1.13). Catalysed by prephenate dehydrogenase (NADP+): tyrA (MgSA37_01016).
3. 3-(4-Hydroxyphenyl)pyruvate => L-Tyrosine. L-Tyrosine + 2-Oxoglutarate <=> 3-(4-Hydroxyphenyl)pyruvate + L-Glutamate (R00734, EC 2.6.1.1, 2.6.1.9). Catalysed by aspartate aminotransferase: aspC, MgSA37_02620; histidinol-phosphate aminotransferase: hisC.

Serine biosynthesis, glycerate-3P => serine (module M00020, partly present)
1. 3-Phospho-D-glycerate <=> 3-Phosphonooxypyruvate. 3-Phospho-D-glycerate + NAD+ <=> 3-Phosphonooxypyruvate + NADH + H+ (R01513, EC 1.1.1.95). Catalysed by D-3-phosphoglycerate dehydrogenase / 2-oxoglutarate reductase: serA_1 (MgSA37_00392), serA_2 (MgSA37_03005).
2. 3-Phosphonooxypyruvate <=> O-Phospho-L-serine. O-Phospho-L-serine + 2-Oxoglutarate <=> 3-Phosphonooxypyruvate + L-Glutamate (R04173, EC 2.6.1.52). Catalysed by phosphoserine aminotransferase: serC_1 (MgSA37_02253), serC_2 (MgSA37_03006).
3. O-Phospho-L-serine => L-Serine. Reaction R00582. No gene is listed for this step.

Formaldehyde assimilation, ribulose monophosphate pathway (module M00345, partly present)
1. D-Ribulose 5-phosphate + Formaldehyde <=> D-arabino-Hex-3-ulose 6-phosphate. Reaction R05338. No gene is listed for this step.
2. D-arabino-Hex-3-ulose 6-phosphate <=> D-Fructose 6-phosphate. Reaction R05339. No gene is listed for this step.
3. D-Fructose 6-phosphate <=> D-Fructose 1,6-bisphosphate. ATP + D-Fructose 6-phosphate <=> ADP + D-Fructose 1,6-bisphosphate (R00756, EC 2.7.1.11). Catalysed by 6-phosphofructokinase 1: pfkA_1 (MgSA37_01556); 6-phosphofructokinase 2: pfkB (MgSA37_03233).
4. D-Fructose 1,6-bisphosphate <=> D-Glyceraldehyde 3-phosphate. D-Fructose 1,6-bisphosphate <=> Glycerone phosphate + D-Glyceraldehyde 3-phosphate (R01068, EC 4.1.2.13). Catalysed by fructose-bisphosphate aldolase, class I: fda (MgSA37_01085); fructose-bisphosphate aldolase, class II: fbaA (MgSA37_03459).

Citrate cycle, first carbon oxidation, oxaloacetate => 2-oxoglutarate (module M00010, partly present)
1. Oxaloacetate + Acetyl-CoA => Citrate. Citrate + CoA <=> Acetyl-CoA + H2O + Oxaloacetate (R00351, EC 2.3.3.1). Catalysed by citrate synthase: gltA2 (MgSA37_03385).
2. Citrate => Isocitrate. Reaction R01325 then R01900 or R01324. No gene is listed for this step.
3. Isocitrate => 2-Oxoglutarate. Isocitrate + NADP+ <=> Oxalosuccinate + NADPH + H+ (R01899, EC 1.1.1.42). Catalysed by isocitrate dehydrogenase: icd (MgSA37_03664). Then: Oxalosuccinate <=> 2-Oxoglutarate + CO2 (R00268, EC 1.1.1.42). Catalysed by isocitrate dehydrogenase: icd. Alternatively: Isocitrate + NADP+ <=> 2-Oxoglutarate + CO2 + NADPH + H+ (R00267, EC 1.1.1.42). Catalysed by isocitrate dehydrogenase: icd.

Further reactions
- L-Threonine => 2-Oxobutanoate. L-Threonine <=> 2-Oxobutanoate + Ammonia (R00996, EC 4.3.1.19). Catalysed by threonine dehydratase: tdcB (MgSA37_00432).
- L-Methionine => S-Adenosyl-L-methionine. Orthophosphate + Diphosphate + S-Adenosyl-L-methionine <=> ATP + L-Methionine + H2O (R00177, EC 2.5.1.6). Catalysed by S-adenosylmethionine synthetase: metK (MgSA37_04402).
- Anthranilate => N-(5-Phospho-D-ribosyl)anthranilate. N-(5-Phospho-D-ribosyl)anthranilate + Diphosphate <=> Anthranilate + 5-Phospho-alpha-D-ribose 1-diphosphate (R01073, EC 2.4.2.18). Catalysed by anthranilate phosphoribosyltransferase: trpD (MgSA37_02362).
- N-(5-Phospho-D-ribosyl)anthranilate <=> 1-(2-Carboxyphenylamino)-1-deoxy-D-ribulose 5-phosphate (R03509, EC 5.3.1.24). Catalysed by phosphoribosylanthranilate isomerase: trpF (MgSA37_02361).
- Indoleglycerol phosphate => L-Tryptophan. L-Serine + Indoleglycerol phosphate <=> L-Tryptophan + D-Glyceraldehyde 3-phosphate + H2O (R02722, EC 4.2.1.20). Catalysed by tryptophan synthase alpha chain: trpA (MgSA37_02359); tryptophan synthase beta chain: trpB (MgSA37_02360).
- N-Acetylornithine => L-Ornithine. N-Acetylornithine + H2O <=> Acetate + L-Ornithine (R00669, EC 3.5.1.16). Catalysed by acetylornithine deacetylase: dapE_2.
- D-Xylulose 5-phosphate <=> D-Ribulose 5-phosphate. D-Ribulose 5-phosphate <=> D-Xylulose 5-phosphate (R01529, EC 5.1.3.1). Catalysed by ribulose-phosphate 3-epimerase: rpe (MgSA37_03007).
- D-Ribulose 5-phosphate <=> D-Ribose 5-phosphate. D-Ribose 5-phosphate <=> D-Ribulose 5-phosphate (R01056, EC 5.3.1.6). Catalysed by ribose 5-phosphate isomerase A: rpiA (MgSA37_00582); ribose 5-phosphate isomerase B: rpiB (MgSA37_00316).
- L-Arogenate => L-Phenylalanine. L-Arogenate <=> L-Phenylalanine + H2O + CO2 (R00691, EC 4.2.1.51). Catalysed by prephenate dehydratase: pheA.
- L-Serine => O-Acetyl-L-serine. L-Serine + Acetyl-CoA <=> O-Acetyl-L-serine + CoA (R00586, EC 2.3.1.30). Catalysed by serine O-acetyltransferase: cysE_1 (MgSA37_03946).
- D-Ribose 5-phosphate => 5-Phospho-alpha-D-ribose 1-diphosphate. ATP + D-Ribose 5-phosphate <=> AMP + 5-Phospho-alpha-D-ribose 1-diphosphate (R01049, EC 2.7.6.1). Catalysed by ribose-phosphate pyrophosphokinase: prs (MgSA37_00986).
- 3-Methyl-2-oxobutanoic acid => alpha-Isopropylmalate. alpha-Isopropylmalate + CoA <=> Acetyl-CoA + 3-Methyl-2-oxobutanoic acid + H2O (R01213, EC 2.3.3.13). Catalysed by 2-isopropylmalate synthase: leuA_1 (MgSA37_00431).
- alpha-Isopropylmalate => (2R,3S)-3-Isopropylmalate. (2R,3S)-3-Isopropylmalate <=> alpha-Isopropylmalate (R10170, EC 4.2.1.33). Catalysed by 3-isopropylmalate/(R)-2-methylmalate dehydratase large subunit: leuC_1, leuC_2; 3-isopropylmalate/(R)-2-methylmalate dehydratase small subunit: leuD_1, leuD_2.
- (2R,3S)-3-Isopropylmalate => 4-Methyl-2-oxopentanoate. (2R,3S)-3-Isopropylmalate + NAD+ <=> 4-Methyl-2-oxopentanoate + CO2 + NADH + H+ (R10052, EC 1.1.1.85). Catalysed by 3-isopropylmalate dehydrogenase: leuB.
- L-Aspartate <=> Oxaloacetate. L-Aspartate + 2-Oxoglutarate <=> Oxaloacetate + L-Glutamate (R00355, EC 2.6.1.1). Catalysed by aspartate aminotransferase: aspC, MgSA37_02620.
- L-Glutamate => L-Glutamine. ATP + L-Glutamate + Ammonia <=> ADP + Orthophosphate + L-Glutamine (R00253, EC 6.3.1.2). Catalysed by glutamine synthetase: glnA (MgSA37_01868), glnII (MgSA37_02316), puuA (MgSA37_02320).
- L-Glutamine => L-Glutamate. 2 L-Glutamate + NADP+ <=> L-Glutamine + 2-Oxoglutarate + NADPH + H+ (R00114, EC 1.4.1.13). Catalysed by glutamate synthase (NADPH) large chain: gltB_2 (MgSA37_01841); glutamate synthase (NADPH) small chain: gltB_1 (MgSA37_01840).
- L-Threonine <=> Glycine. L-Threonine <=> Glycine + Acetaldehyde (R00751, EC 4.1.2.48). Catalysed by threonine aldolase: ltaA (MgSA37_02138).
- Glycine <=> L-Serine. 5,10-Methylenetetrahydrofolate + Glycine + H2O <=> Tetrahydrofolate + L-Serine (R00945, EC 2.1.2.1). Catalysed by glycine hydroxymethyltransferase: glyA (MgSA37_04346).
- L-Serine => Pyruvate. L-Serine <=> Pyruvate + Ammonia (R00220, EC 4.3.1.17, 4.3.1.19). Catalysed by L-serine dehydratase: sdaA (MgSA37_04306); threonine dehydratase: tdcB.
- (S)-1-Pyrroline-5-carboxylate => L-Proline. L-Proline + NAD+ <=> (S)-1-Pyrroline-5-carboxylate + NADH + H+ (R01248, EC 1.5.1.2). Catalysed by pyrroline-5-carboxylate reductase: proC, MgSA37_04169.
- L-Phenylalanine => L-Tyrosine. Tetrahydrobiopterin + L-Phenylalanine + Oxygen <=> Dihydrobiopterin + L-Tyrosine + H2O (R01795, EC 1.14.16.1). Catalysed by phenylalanine-4-hydroxylase: phhA (MgSA37_01599).
- L-Histidinol => L-Histidine. L-Histidinol + 2 NAD+ + H2O <=> L-Histidine + 2 NADH + 2 H+ (R01158, EC 1.1.1.23). Catalysed by histidinol dehydrogenase: hisD.
- L-Leucine <=> 4-Methyl-2-oxopentanoate. L-Leucine + 2-Oxoglutarate <=> 4-Methyl-2-oxopentanoate + L-Glutamate (R01090, EC 2.6.1.42). Catalysed by branched-chain amino acid aminotransferase: ilvK, pabC.

Modules complete in this genome
- Valine/isoleucine biosynthesis, pyruvate => valine / 2-oxobutanoate => isoleucine (M00019)
- Histidine biosynthesis, PRPP => histidine (M00026)
- Cysteine biosynthesis, homocysteine + serine => cysteine (M00338)
- PRPP biosynthesis, ribose-5P => PRPP (M00005)
- Proline biosynthesis, glutamate => proline (M00015)
- Threonine biosynthesis, aspartate => homoserine => threonine (M00018)
- Isoleucine biosynthesis, pyruvate => 2-oxobutanoate (M00535)
- Isoleucine biosynthesis, threonine => 2-oxobutanoate => isoleucine (M00570)
- Leucine biosynthesis, 2-oxoisovalerate => 2-oxoisocaproate (M00432)
